Path2Models BMID000000142390: Aminobenzoate degradation
Organism: Escherichia coli str. K-12 substr. MDS42
6 reactions and 9 genes.
The model assigns no subsystems; reactions are grouped by the KEGG pathway of their KEGG reaction, so a group may be only a fragment of its pathway. Arrows are two-way because the pipeline did not curate directions.

1. (S)-3-Hydroxybutanoyl-CoA hydro-lyase (MNXR1863_i), EC 4.2.1.-, 4.2.1.116, 4.2.1.17, 4.2.1.55
   H2O + crotonoyl-CoA(4-) <=> (S)-3-hydroxybutanoyl-CoA(4-)  (intracellular)
   Genes: ECMDS42_1912 or ECMDS42_3284
   KEGG R03026

2. 4-Nitrophenyl phosphate phosphohydrolase (MNXR6332_i), EC 3.1.3.1, 3.1.3.2, 3.1.3.41
   H2O + 4-nitrophenyl phosphate <=> H(+) + 4-nitrophenolate + phosphate  (intracellular)
   Genes: ECMDS42_0283 or ECMDS42_0832 or ECMDS42_3493
   KEGG R03024

3. Anthranilate,NADH:oxygen oxidoreductase (1,2-hydroxylating, deaminating, decarboxylating) (MNXR6101_i), EC 1.14.12.1
   3 H(+) + NADH(2-) + anthranilate + dioxygen <=> CO(2) + NH4(+) + catechol + NAD(+)  (intracellular)
   Genes: ECMDS42_2084
   KEGG R00823

4. Anthranilate,NADPH:oxygen oxidoreductase (1,2-hydroxylating, deaminating, decarboxylating) (MNXR5836_i), EC 1.14.12.1
   3 H(+) + anthranilate + dioxygen + NADPH <=> CO(2) + NH4(+) + catechol + NADP(+)  (intracellular)
   Genes: ECMDS42_2084
   KEGG R00825

5. Benzoyl phosphate phosphohydrolase (MNXR59251_i), EC 3.6.1.7
   H2O + Benzoyl phosphate <=> 2 H(+) + benzoate + phosphate  (intracellular)
   Genes: ECMDS42_0820
   KEGG R01421

6. 3-hydroxy-5-oxohexanoyl-CoA:acetate CoA-transferase (MNXR60527_i), EC 2.8.3.-, 2.8.3.8
   acetate + 3-hydroxy-5- oxohexanoyl-CoA <=> acetyl-CoA(4-) + 3-hydroxy-5-oxohexanoate  (intracellular)
   Genes: ECMDS42_1789 or ECMDS42_1790
   KEGG R07832

Genes: ECMDS42_1912, ECMDS42_3284, ECMDS42_0283, ECMDS42_0832, ECMDS42_3493, ECMDS42_2084, ECMDS42_0820, ECMDS42_1789, ECMDS42_1790